Pathway: Cornified envelope formation - Xanthomonas sp. SI
KEGG pathway xai04382
Organism: Xanthomonas sp. SI (Prokaryotes > Bacteria > other Gammaproteobacteria > Xanthomonas)
Derived from the reference map by orthology, which does not show that the pathway is active here.
Only part of this genome's gene assignments is listed here.
Class: Organismal Systems > Development and regeneration

## Genes
- HEP75_02563: histidine ammonia-lyase [K01745; EC 4.3.1.3]
